A KEGG organism pathway
Organism: Serratia plymuthica S13 (Prokaryotes > Bacteria > Enterobacteria > Serratia)
The steps and any description are KEGG's general ones. This genome's genes are matched to them by orthology.

Reactions
- 1D-myo-Inositol 3-phosphate => myo-Inositol. 1D-myo-Inositol 3-phosphate + H2O <=> myo-Inositol + Orthophosphate (R01187, EC 3.1.3.25). Catalysed by myo-inositol-1(or 4)-monophosphatase: M621_16025, M621_19280.
- 1-Phosphatidyl-D-myo-inositol => Inositol 1-phosphate. 1-Phosphatidyl-D-myo-inositol + H2O <=> Inositol 1-phosphate + 1,2-Diacyl-sn-glycerol (R03332, EC 3.1.4.3). Catalysed by phospholipase C: M621_22015.
- Inositol 1-phosphate => myo-Inositol. Inositol 1-phosphate + H2O <=> myo-Inositol + Orthophosphate (R01185, EC 3.1.3.25). Catalysed by myo-inositol-1(or 4)-monophosphatase: M621_16025, M621_19280.
- myo-Inositol <=> 2,4,6/3,5-Pentahydroxycyclohexanone. myo-Inositol + NAD+ <=> 2,4,6/3,5-Pentahydroxycyclohexanone + NADH + H+ (R01183, EC 1.1.1.18). Catalysed by myo-inositol 2-dehydrogenase / D-chiro-inositol 1-dehydrogenase: M621_12230, M621_15895, M621_24270.
- 2,4,6/3,5-Pentahydroxycyclohexanone <=> 3D-3,5/4-Trihydroxycyclohexane-1,2-dione. 2,4,6/3,5-Pentahydroxycyclohexanone <=> 3D-3,5/4-Trihydroxycyclohexane-1,2-dione + H2O (R02782, EC 4.2.1.44). Catalysed by inosose dehydratase: M621_10290, M621_15880, M621_24260.
- 3D-3,5/4-Trihydroxycyclohexane-1,2-dione => 5-Deoxy-D-glucuronate. 3D-3,5/4-Trihydroxycyclohexane-1,2-dione + H2O <=> 5-Deoxy-D-glucuronate (R08603, EC 3.7.1.22). Catalysed by 3D-(3,5/4)-trihydroxycyclohexane-1,2-dione acylhydrolase (decyclizing): M621_24275.
- 5-Deoxy-D-glucuronate <=> 2-Deoxy-5-keto-D-gluconic acid (R08503, EC 5.3.1.30). Catalysed by 5-deoxy-glucuronate isomerase: M621_24295.
- 2-Deoxy-5-keto-D-gluconic acid => 2-Deoxy-5-keto-D-gluconic acid 6-phosphate. 2-Deoxy-5-keto-D-gluconic acid + ATP <=> 2-Deoxy-5-keto-D-gluconic acid 6-phosphate + ADP (R05661, EC 2.7.1.92). Catalysed by 5-dehydro-2-deoxygluconokinase: M621_24285.
- 3-Oxopropanoate => Acetyl-CoA. 3-Oxopropanoate + CoA + NAD+ <=> Acetyl-CoA + CO2 + NADH + H+ (R00705, EC 1.2.1.18, 1.2.1.27). Catalysed by malonate-semialdehyde dehydrogenase (acetylating) / methylmalonate-semialdehyde dehydrogenase: M621_02515, M621_24300.
- 3-Oxopropanoate => Acetyl-CoA. 3-Oxopropanoate + CoA + NADP+ <=> Acetyl-CoA + CO2 + NADPH + H+ (R00706, EC 1.2.1.18). Catalysed by malonate-semialdehyde dehydrogenase (acetylating) / methylmalonate-semialdehyde dehydrogenase: M621_02515, M621_24300.
- Glycerone phosphate => D-Glyceraldehyde 3-phosphate. D-Glyceraldehyde 3-phosphate <=> Glycerone phosphate (R01015, EC 5.3.1.1). Catalysed by triosephosphate isomerase (TIM): M621_25025.
- myo-Inositol 4-phosphate => myo-Inositol. myo-Inositol 4-phosphate + H2O <=> myo-Inositol + Orthophosphate (R01186, EC 3.1.3.25). Catalysed by myo-inositol-1(or 4)-monophosphatase: M621_16025, M621_19280.
- 1D-chiro-Inositol <=> 1-Keto-D-chiro-inositol. 1D-chiro-Inositol + NAD+ <=> 1-Keto-D-chiro-inositol + NADH + H+ (R09951, EC 1.1.1.369). Catalysed by myo-inositol 2-dehydrogenase / D-chiro-inositol 1-dehydrogenase: M621_12230, M621_15895, M621_24270.
- 1-Keto-D-chiro-inositol <=> 2,4,6/3,5-Pentahydroxycyclohexanone (R09952, EC 5.3.99.11). Catalysed by 2-keto-myo-inositol isomerase: M621_24310.

This pathway is Inositol phosphate metabolism - Serratia plymuthica S13.
KEGG pathway sry00562
Class: Metabolism > Carbohydrate metabolism
